Cardiolipin Biosynthesis CL(16:1(9Z)/22:5(4Z,7Z,10Z,13Z,16Z)/18:0/22:5(4Z,7Z,10Z,13Z,16Z)) (SMP0211396)

Organism: Homo sapiens
Category: Metabolite Pathway / Metabolic

Reactions among these elements:
1. Dihydroxyacetone phosphate + NADH => Glycerol 3-phosphate + NAD; enzyme: Glycerol-3-phosphate dehydrogenase [NAD(+)], cytoplasmic (GPD1)
2. LysoPA(16:1(9Z)/0:0) + Osbondoyl-CoA => PA(16:1(9Z)/22:5(4Z,7Z,10Z,13Z,16Z)) + Coenzyme A; enzyme: 1-Acyl-sn-glycerol-3-phosphate acyltransferase epsilon (AGPAT5)
3. Cytidine triphosphate + PA(16:1(9Z)/22:5(4Z,7Z,10Z,13Z,16Z)) => Pyrophosphate + CDP-DG(16:1(9Z)/22:5(4Z,7Z,10Z,13Z,16Z)); enzyme: Phosphatidate cytidylyltransferase 2 (CDS2)
4. CDP-DG(16:1(9Z)/22:5(4Z,7Z,10Z,13Z,16Z)) + Glycerol 3-phosphate => PGP(16:1(9Z)/22:5(4Z,7Z,10Z,13Z,16Z)) + Cytidine monophosphate; enzyme: CDP-diacylglycerol--glycerol-3-phosphate 3-phosphatidyltransferase, mitochondrial (PGS1)

Proteins:
Glycerol-3-phosphate dehydrogenase [NAD(+)], cytoplasmic (GPD1, P21695); 1-Acyl-sn-glycerol-3-phosphate acyltransferase epsilon (AGPAT5, Q9NUQ2); Phosphatidate cytidylyltransferase 2 (CDS2, O95674); CDP-diacylglycerol--glycerol-3-phosphate 3-phosphatidyltransferase, mitochondrial (PGS1, Q32NB8); Phosphatidylglycerophosphatase and protein-tyrosine phosphatase 1 (PTPMT1, Q8WUK0); Cardiolipin synthase (CRLS1, Q9UJA2); Glycerol-3-phosphate acyltransferase

Genes in the diagram:
GPAM

Metabolites:
CDP-DG(16:1(9Z)/22:5(4Z,7Z,10Z,13Z,16Z)); CDP-DG(18:0/22:5(4Z,7Z,10Z,13Z,16Z)); Coenzyme A; Cytidine monophosphate; Cytidine triphosphate; Dihydroxyacetone phosphate; Glycerol 3-phosphate; Hydrogen Ion; LysoPA(16:1(9Z)/0:0); NAD; NADH; Osbondoyl-CoA; PA(16:1(9Z)/22:5(4Z,7Z,10Z,13Z,16Z)); PG(16:0/16:0); PGP(16:1(9Z)/22:5(4Z,7Z,10Z,13Z,16Z)); Phosphate; Pyrophosphate; Water

Description:
Cardiolipin (CL) is an important component of the inner mitochondrial membrane where it constitutes about 20% of the total lipid composition. It is essential for the optimal function of numerous enzymes that are involved in mitochondrial energy metabolism (Wikipedia). Cardiolipin biosynthesis occurs mainly in the mitochondria, but there also exists an alternative synthesis route for CDP-diacylglycerol that takes place in the endoplasmic reticulum. This second route may supplement this pathway. All membrane-localized enzymes are coloured dark green in the image. First, dihydroxyacetone phosphate (or glycerone phosphate) from glycolysis is used by the cytosolic enzyme glycerol-3-phosphate dehydrogenase [NAD(+)] to synthesize sn-glycerol 3-phosphate. Second, the mitochondrial outer membrane enzyme glycerol-3-phosphate acyltransferase esterifies an acyl-group to the sn-1 position of sn-glycerol 3-phosphate to form 1-acyl-sn-glycerol 3-phosphate (lysophosphatidic acid or LPA). Third, the enzyme 1-acyl-sn-glycerol-3-phosphate acyltransferase converts LPA into phosphatidic acid (PA or 1,2-diacyl-sn-glycerol 3-phosphate) by esterifying an acyl-group to the sn-2 position of the glycerol backbone. PA is then transferred to the inner mitochondrial membrane to continue cardiolipin synthesis. Fourth, magnesium-dependent phosphatidate cytidylyltransferase catalyzes the conversion of PA into CDP-diacylglycerol. Fifth, CDP-diacylglycerol--glycerol-3-phosphate 3-phosphatidyltransferase synthesizes phosphatidylglycerophosphate (PGP). Sixth, phosphatidylglycerophosphatase and protein-tyrosine phosphatase dephosphorylates PGP to form phosphatidylglycerol (PG). Last, cardiolipin synthase catalyzes the synthesis of cardiolipin by transferring a phosphatidyl group from a second CDP-diacylglycerol to PG. It requires a divalent metal cation cofactor.

References:
PMID 16678169, PMID 21173190, PMID 22409430, PMID 16460752, PMID 24549054, PMID 7772607, PMID 14702039, PMID 17974005